Glycosphingolipid metabolism in Homo sapiens
Subsystem of blankName (saracardoso/Metabolic_Models), a genome-scale metabolic model of Homo sapiens. It holds 21 reactions and 78 genes.

1. MAR00787, EC 3.2.1.45
   glucosylceramide pool + H2O => ceramide pool + glucose  (lysosome)
   Genes: GBA1 or SAPCD1
   KEGG R01498; MetaNetX MNXR124672 Closed in the default model.

2. MAR00794, EC 3.1.6.2
   dehydroepiandrosterone sulfate + H2O => dehydroepiandrosterone + H+ + sulfate  (cytosol)
   Genes: STS
   KEGG R03404; MetaNetX MNXR104605 Closed in the default model.

3. MAR00797, EC 3.1.4.12
   H2O + SM pool => ceramide pool + H+ + phosphocholine  (lysosome)
   Genes: SMPD3 or SMPD2 or SMPD4 or SMPD1 or ENPP7
   KEGG R02541; MetaNetX MNXR124675 Closed in the default model.

4. MAR00808, EC 3.2.1.52
   globoside + H2O => globotriaosylceramide + N-acetylgalactosamine  (lysosome)
   Genes: HEXB or HEXD or HEXA
   KEGG R05963; MetaNetX MNXR124158

5. MAR00804, EC 3.2.1.52
   globotriaosylceramide + H2O => galactose + LacCer pool  (lysosome)
   Genes: HEXB or HEXD or HEXA
   KEGG R05961; MetaNetX MNXR108717, MNXR124159

6. MAR00832, EC 3.2.1.23
   GM1 + H2O => galactose + GM2  (lysosome)
   Genes: LCT and GLB1L and GLB1 and TMPPE
   KEGG R06010; MetaNetX MNXR124157 Closed in the default model.

7. MAR00835
   GM2 + GM2A => GM2A-GM2  (lysosome)
   Genes: GM2A

8. MAR00836, EC 3.2.1.52
   GM2A-GM2 + H2O => GM2A + GM3 + N-acetylgalactosamine  (lysosome)
   Genes: HEXB or HEXD or HEXA

9. MAR00826, EC 3.2.1.18
   GM3 + H2O => LacCer pool + N-acetylneuraminate  (lysosome)
   Genes: NEU2 or NEU3 or NEU4 or NEU1
   KEGG R05999; MetaNetX MNXR124673

10. MAR00914, EC 3.2.1.46
   H2O + psychosine => galactose + sphingosine  (lysosome)
   Genes: GALC
   Evidence: PMID 8281145
   MetaNetX MNXR103720

11. MAR00919, EC 2.4.1.45
   ceramide pool + UDP-galactose => D-galactosyl-N-acylsphingosine + H+ + UDP  (cytosol)
   Genes: UGT8
   Evidence: PMID 9125199, 423891, 423891, 423891, 9125199, 9125199
   KEGG R01500; MetaNetX MNXR103717

12. MAR00924, EC 2.4.1.-
   D-galactosyl-N-acylsphingosine + UDP-galactose => digalactosylceramide + H+ + UDP  (cytosol)
   Genes: GLT8D1 or B4GALT7 or PIGV or PIGB or POMGNT1 or B4GALT1 or UGGT2 or GALNTL5 or GALNT7 or B4GALT2 or A4GNT or B4GALT6 or PIGZ or GLT8D2 or B4GALT4 or GCNT7 or STT3A or UGGT1 or B4GALNT3 or PIGM or OGT or GBGT1 or B3GNT7 or B4GALT5 or B4GALT3 or B3GALT2 or B3GALNT2 or POGLUT1 or STT3B or B4GALNT2 or MGAT5B or B3GNT2 or B3GALT1 or FUT9 or POFUT3 or QTGAL or B3GNT4 or B3GNT5 or B3GNT8 or B3GNT3 or FUT7 or B4GALNT4 or B3GALT5 or B3GLCT or ALG1L1P or FUT4 or POFUT4 or B3GNT6 or GLT6D1 or MGAT4D or B3GNT9 or ALG1L2
   Evidence: PMID 7930586, 7930586, 7930586
   KEGG R04016; MetaNetX MNXR96196 Closed in the default model.

13. MAR00920, EC 2.4.1.45
   ceramide pool + UDP-galactose => D-galactosyl-N-acylsphingosine + H+ + UDP  (Golgi apparatus)
   Genes: UGT8
   Evidence: PMID 9125199, 423891, 423891, 423891, 9125199, 9125199
   KEGG R01500; MetaNetX MNXR103717 Closed in the default model.

14. MAR00925, EC 2.4.1.-
   D-galactosyl-N-acylsphingosine + UDP-galactose => digalactosylceramide + H+ + UDP  (Golgi apparatus)
   Genes: GLT8D1 or B4GALT7 or PIGV or PIGB or POMGNT1 or B4GALT1 or UGGT2 or GALNTL5 or GALNT7 or B4GALT2 or A4GNT or B4GALT6 or PIGZ or GLT8D2 or B4GALT4 or GCNT7 or STT3A or UGGT1 or B4GALNT3 or PIGM or OGT or GBGT1 or B3GNT7 or B4GALT5 or B4GALT3 or B3GALT2 or B3GALNT2 or POGLUT1 or STT3B or B4GALNT2 or MGAT5B or B3GNT2 or B3GALT1 or FUT9 or POFUT3 or QTGAL or B3GNT4 or B3GNT5 or B3GNT8 or B3GNT3 or FUT7 or B4GALNT4 or B3GALT5 or B3GLCT or ALG1L1P or FUT4 or POFUT4 or B3GNT6 or GLT6D1 or MGAT4D or B3GNT9 or ALG1L2
   Evidence: PMID 7930586, 7930586, 7930586
   KEGG R04016; MetaNetX MNXR96195 Closed in the default model.

15. MAR00921, EC 2.4.1.45
   ceramide pool + UDP-galactose => D-galactosyl-N-acylsphingosine + H+ + UDP  (endoplasmic reticulum)
   Genes: UGT8
   Evidence: PMID 9125199, 423891, 423891, 423891, 9125199, 9125199
   KEGG R01500; MetaNetX MNXR103717 Closed in the default model.

16. MAR00926, EC 2.4.1.-
   glucosylceramide pool + UDP-galactose => H+ + LacCer pool + UDP  (cytosol)
   Genes: GLT8D1 or B4GALT7 or PIGV or PIGB or POMGNT1 or B4GALT1 or UGGT2 or GALNTL5 or GALNT7 or B4GALT2 or A4GNT or B4GALT6 or PIGZ or GLT8D2 or B4GALT4 or GCNT7 or STT3A or UGGT1 or B4GALNT3 or PIGM or OGT or GBGT1 or B3GNT7 or B4GALT5 or B4GALT3 or B3GALT2 or B3GALNT2 or POGLUT1 or STT3B or B4GALNT2 or MGAT5B or B3GNT2 or B3GALT1 or FUT9 or POFUT3 or QTGAL or B3GNT4 or B3GNT5 or B3GNT8 or B3GNT3 or FUT7 or B4GALNT4 or B3GALT5 or B3GLCT or ALG1L1P or FUT4 or POFUT4 or B3GNT6 or GLT6D1 or MGAT4D or B3GNT9 or ALG1L2
   Evidence: PMID 11172001, 11172001, 11172001
   KEGG R03354; MetaNetX MNXR103718 Closed in the default model.

17. N-Acylsphingosine Galactosyltransferase, EC 2.4.1.47
   UDP-galactose + ceramide pool => H+ + UDP + D-galactosyl-N-acylsphingosine  (extracellular)
   Evidence: PMID 423891, 9125199
   MetaNetX MNXR103717 Closed in the default model.

18. N-Acylsphingosine Galactosyltransferase, EC 2.4.1.47
   UDP-galactose + ceramide pool => H+ + UDP + D-galactosyl-N-acylsphingosine  (nucleus)
   Evidence: PMID 423891, 9125199
   MetaNetX MNXR103717 Closed in the default model.

19. MAR00790, EC 3.1.6.8
   H2O + sulfatide => D-galactosyl-N-acylsphingosine + H+ + sulfate  (lysosome)
   Genes: ARSD or ARSA or ARSL
   KEGG R04856; MetaNetX MNXR109169 Closed in the default model.

20. MAR00792, EC 2.8.2.11
   D-galactosyl-N-acylsphingosine + PAPS => H+ + PAP + sulfatide  (lysosome)
   Genes: GAL3ST1
   KEGG R04017; MetaNetX MNXR108594 Closed in the default model.

21. MAR00793, EC 3.2.1.46
   D-galactosyl-N-acylsphingosine + H2O => ceramide pool + glucose  (lysosome)
   Genes: GALC
   MetaNetX MNXR124677

Genes: GBA1, SAPCD1, ARSD, ARSA, ARSL, GAL3ST1, GALC, STS, SMPD3, SMPD2, SMPD4, SMPD1, ENPP7, HEXB, HEXD, HEXA, NEU2, NEU3, NEU4, NEU1, LCT, GLB1L, GLB1, TMPPE, GM2A, UGT8, GLT8D1, B4GALT7, PIGV, PIGB, POMGNT1, B4GALT1, UGGT2, GALNTL5, GALNT7, B4GALT2, A4GNT, B4GALT6, PIGZ, GLT8D2, B4GALT4, GCNT7, STT3A, UGGT1, B4GALNT3, PIGM, OGT, GBGT1, B3GNT7, B4GALT5, B4GALT3, B3GALT2, B3GALNT2, POGLUT1, STT3B, B4GALNT2, MGAT5B, B3GNT2, B3GALT1, FUT9, POFUT3, QTGAL, B3GNT4, B3GNT5, B3GNT8, B3GNT3, FUT7, B4GALNT4, B3GALT5, B3GLCT, ALG1L1P, FUT4, POFUT4, B3GNT6, GLT6D1, MGAT4D, B3GNT9, ALG1L2